One subsystem of Andres (Talon-Jost/SynCom), a genome-scale metabolic model of an organism or community that the file does not name: 5 reactions and 4 genes.

reaction | equation | compartment | EC | gene rule | PMID
ATP:AMP phosphotransferase | H+ + ATP + AMP <=> 2 ADP | cytosol | 2.7.4.3 | gnl_DSMZ_unitig_0_quiver_consensus_1294377_1295021 | -
IMP:L-aspartate ligase (GDP-forming) | IMP + GTP + L-Aspartate => Phosphate + 2 H+ + GDP + Adenylosuccinate | cytosol | 6.3.4.4 | gnl_DSMZ_unitig_0_quiver_consensus_666392_667678 | -
N6-(1,2-dicarboxyethyl)AMP AMP-lyase (fumarate-forming) | Adenylosuccinate <=> AMP + Fumarate | cytosol | 4.3.2.2 | gnl_DSMZ_unitig_0_quiver_consensus_4518413_4519780 | -
1-(5'-Phosphoribosyl)-5-amino-4-(N-succinocarboxamide)-imidazole AMP-lyase | SAICAR <=> H+ + Fumarate + AICAR | cytosol | 4.3.2.2 | gnl_DSMZ_unitig_0_quiver_consensus_4518413_4519780 | -
ATP:dAMP phosphotransferase | H+ + ATP + dAMP <=> ADP + dADP | cytosol | 2.7.4.3 | gnl_DSMZ_unitig_0_quiver_consensus_1294377_1295021 or gnl_DSMZ_unitig_0_quiver_consensus_6871775_6872386 | -

Genes: gnl_DSMZ_unitig_0_quiver_consensus_1294377_1295021, gnl_DSMZ_unitig_0_quiver_consensus_4518413_4519780, gnl_DSMZ_unitig_0_quiver_consensus_666392_667678, gnl_DSMZ_unitig_0_quiver_consensus_6871775_6872386

Subsystem: adenosine ribonucleotides de novo biosynthesis